Limonene and pinene degradation in Streptococcus mitis
Subsystem of 28037.232 (emmamglass/PATHGENN), a genome-scale metabolic model of Streptococcus mitis. It holds 4 reactions and 1 gene.
The model file names no subsystems; reactions are grouped by the subsystem or pathway that their identifiers have in BiGG, VMH, KEGG or MetaCyc, so a group may be only a fragment of its pathway.
The model names genes by KEGG entries, such as rha:RHA1_ro09085. These are probably homologs, not this organism's own genes.

1. limonene,NADPH:oxygen oxidoreductase, EC 1.14.13.107
   (+)-Limonene + NADPH + O2 + H+ => Limonene oxide + H2O + NADP  (cytosol)
   Genes: rha:RHA1_ro09085

2. (S)-limonene,NADH:oxygen oxidoreductase, EC 1.14.13.107
   Limonene + NADH + O2 + H+ => (4S)-Limonene-1,2-epoxide + H2O + NAD  (cytosol)
   Genes: rha:RHA1_ro09085

3. Limonene 1,2-Monooxygenase, EC 1.14.13.107
   NADH + O2 + H+ + (+)-Limonene => H2O + NAD + Limonene oxide  (cytosol)
   Genes: rha:RHA1_ro09085

4. (S)-limonene,NADPH:oxygen oxidoreductase, EC 1.14.13.107
   NADPH + O2 + H+ + Limonene => H2O + NADP + (4S)-Limonene-1,2-epoxide  (cytosol)
   Genes: rha:RHA1_ro09085